Cell wall biosynthesis in Salmonella enterica subsp enterica serovar Newport str CVM 21539
Subsystem of AGORA2 Salmonella enterica subsp enterica serovar Newport str CVM 21539, a genome-scale metabolic model of Salmonella enterica subsp enterica serovar Newport str CVM 21539, version 2.01. It holds 38 reactions and 40 genes.

1. R07384 (CDPEAS)
   CMP + 2 proton + Plasmenylethanolamine ⇌ 1-Alkenyl-2-acylglycerol + CDP-ethanolamine(1-)  (cytosol)
   Genes: SEEN539_RS31465 or WP_000964141.1

2. Ethanolamine ammonia-lyase (ETHAAL), EC 4.3.1.7
   Ethanolamine → Acetaldehyde + Ammonium  (cytosol)
   Genes: (WP_000769990.1 or SEEN539_RS29055) or (SEEN539_RS29060 or WP_000372354.1) or (SEEN539_RS28290 or WP_000423763.1)

3. Ethanolamine phosphorylase (ETHAP), EC 4.99.1.-
   Ethanolamine + hydrogenphosphate → (2-Aminoethyl)phosphonate + Hydrogen peroxide  (cytosol)
   Genes: SEEN539_RS40480 or SEEN539_RS24915

4. glucosamine-1-phosphate N-acetyltransferase (G1PACT), EC 2.3.1.157
   Acetyl-CoA + D-Glucosamine 1-phosphate → N-Acetyl-D-glucosamine 1-phosphate + Coenzyme A + proton  (cytosol)
   Genes: 789644.3.2337_5_4.peg

5. glutamine synthetase (uaaAgld) (GLNSP1), EC 6.3.1.2
   ATP + Ammonium + Undecaprenyl-diphospho-N-acetylmuramoyl-(N-acetylglucosamine)-L-alanyl-D-glutamyl-L-lysyl-D-alanyl-D-alanine → ADP + proton + hydrogenphosphate + Undecaprenyl-diphospho-N-acetylmuramoyl-(N-acetylglucosamine)-L-alanyl-D-glutaminyl-L-lysyl-D-alanyl-D-alanine  (cytosol)
   Genes: SEEN539_RS24110

6. Hexadecanoyl(palmitoyl)-glycerol-3-phosphate O-acyltransferase (HDG3PACT)
   Glycerol 3-phosphate + fa6coa,Iso-C16:0 CoA Isohexadecanoyl-CoA ⇌ 1-hexadecanoyl-sn-glycerol 3-phosphate + Coenzyme A  (cytosol)
   Genes: (SEEN539_RS34255 or WP_001272784.1) or (SEEN539_RS28490 and SEEN539_RS35880)

7. phosphoglucosamine mutase (PGAMT), EC 5.4.2.10
   D-Glucosamine 1-phosphate ⇌ D-Glucosamine 6-phosphate  (cytosol)
   Genes: 789644.3.2475_3.peg

8. Stearoyl-glycerol-3-phosphate O-acyltransferase (SGAT)
   Glycerol 3-phosphate + Stearoyl-CoA (n-C18:0CoA) → 1-octadecanoyl-sn-glycerol 3-phosphate + Coenzyme A  (cytosol)
   Genes: (WP_001272784.1 or SEEN539_RS34255) or (SEEN539_RS28490 and SEEN539_RS35880)

9. Tetradecanoyl-CoA(myristoyl)-glycerol-3-phosphate O-acyltransferase (TDG3PACT)
   Glycerol 3-phosphate + Tetradecanoyl-CoA (n-C14:0CoA) ⇌ 1-tetradecanoyl-sn-glycerol 3-phosphate + Coenzyme A  (cytosol)
   Genes: (SEEN539_RS34255 or WP_001272784.1) or (SEEN539_RS28490 and SEEN539_RS35880)

10. dTDP-4-amino-4,6-dideoxy-D-glucose transaminase (TDPAGTA), EC 2.6.1.59
   dTDP-4-dehydro-6-deoxy-alpha-D-glucose(2-) + L-glutamate → 2-Oxoglutarate + dTDP-4-amino-4,6-dideoxy-D-galactose  (cytosol)
   Genes: SEEN539_RS44735

11. dTDP-4-amino-4,6-dideoxy-D-glucose acetyltransferase (TDPADGAT), EC 2.3.1.210
   Acetyl-CoA + dTDP-4-amino-4,6-dideoxy-D-galactose → Coenzyme A + dTDP-4-acetamido-4,6-dideoxy-D-galactose + proton  (cytosol)
   Genes: SEEN539_RS44730

12. DTDP-4-Dehydrorhamnose 3, 5-Epimerase (TDPDRE), EC 5.1.3.13
   dTDP-4-dehydro-6-deoxy-alpha-D-glucose(2-) → dTDP-4-dehydro-6-deoxy-L-mannose(2-)  (cytosol)
   Genes: SEEN539_RS40130 or WP_001533109.1

13. myristoyl-lipoteichoic acid synthesis (n=24), linked, N-acetylglucosamine substituted (TECA5S140), EC 2.7.8.-
   Myristoyllipoteichoic acid (n=24), linked, unsubstituted + 24 UDP-N-acetyl-alpha-D-glucosamine(2-) ⇌ 24 proton + Myristoyllipoteichoic acid (n=24), linked, N-acetyl-D-glucosamine + 24 UDP  (cytosol)
   Genes: SEEN539_RS44700

14. palmitoyl-lipoteichoic acid synthesis (n=24), linked, N-acetylglucosamine substituted (TECA5S160), EC 2.7.8.-
   Palmitoyllipoteichoic acid (n=24), linked, unsubstituted + 24 UDP-N-acetyl-alpha-D-glucosamine(2-) ⇌ 24 proton + Palmitoyllipoteichoic acid (n=24), linked, N-acetyl-D-glucosamine + 24 UDP  (cytosol)
   Genes: SEEN539_RS44700

15. stearoyl-lipoteichoic acid synthesis (n=24), linked, N-acetylglucosamine substituted (TECA5S180), EC 2.7.8.-
   Stearoyllipoteichoic acid (n=24), linked, unsubstituted + 24 UDP-N-acetyl-alpha-D-glucosamine(2-) ⇌ 24 proton + Stearoyllipoteichoic acid (n=24), linked, N-acetyl-D-glucosamine + 24 UDP  (cytosol)
   Genes: SEEN539_RS44700

16. anteisopentadecanoyl-lipoteichoic acid synthesis (n=24), linked, N-acetylglucosamine substituted (TECA5SAI15), EC 2.7.8.-
   Anteisopentadecanoyllipoteichoic acid (n=24), linked, unsubstituted + 24 UDP-N-acetyl-alpha-D-glucosamine(2-) ⇌ Anteisopentadecanoyllipoteichoic acid (n=24), linked, N-acetyl-D-glucosamine + 24 proton + 24 UDP  (cytosol)
   Genes: SEEN539_RS44700

17. anteisoheptadecanoyl-lipoteichoic acid synthesis (n=24), linked, N-acetylglucosamine substituted (TECA5SAI17), EC 2.7.8.-
   Anteisoheptadecanoyllipoteichoic acid (n=24), linked, unsubstituted + 24 UDP-N-acetyl-alpha-D-glucosamine(2-) ⇌ Anteisoheptadecanoyllipoteichoic acid (n=24), linked, N-acetyl-D-glucosamine + 24 proton + 24 UDP  (cytosol)
   Genes: SEEN539_RS44700

18. isotetradecanoyl-lipoteichoic acid synthesis (n=24), linked, N-acetylglucosamine substituted (TECA5SI14), EC 2.7.8.-
   Isotetradecanoyllipoteichoic acid (n=24), linked, unsubstituted + 24 UDP-N-acetyl-alpha-D-glucosamine(2-) ⇌ 24 proton + Isotetradecanoyllipoteichoic acid (n=24), linked, N-acetyl-D-glucosamine + 24 UDP  (cytosol)
   Genes: SEEN539_RS44700

19. isopentadecanoyl-lipoteichoic acid synthesis (n=24), linked, N-acetylglucosamine substituted (TECA5SI15), EC 2.7.8.-
   Isopentadecanoyllipoteichoic acid (n=24), linked, unsubstituted + 24 UDP-N-acetyl-alpha-D-glucosamine(2-) ⇌ 24 proton + Isopentadecanoyllipoteichoic acid (n=24), linked, N-acetyl-D-glucosamine + 24 UDP  (cytosol)
   Genes: SEEN539_RS44700

20. isohexadecanoyl-lipoteichoic acid synthesis (n=24), linked, N-acetylglucosamine substituted (TECA5SI16), EC 2.7.8.-
   Isohexadecanoyllipoteichoic acid (n=24), linked, unsubstituted + 24 UDP-N-acetyl-alpha-D-glucosamine(2-) ⇌ 24 proton + Isohexadecanoyllipoteichoic acid (n=24), linked, N-acetyl-D-glucosamine + 24 UDP  (cytosol)
   Genes: SEEN539_RS44700

21. isoheptadecanoyl-lipoteichoic acid synthesis (n=24), linked, N-acetylglucosamine substituted (TECA5SI17), EC 2.7.8.-
   Isoheptadecanoyllipoteichoic acid (n=24), linked, unsubstituted + 24 UDP-N-acetyl-alpha-D-glucosamine(2-) ⇌ 24 proton + Isoheptadecanoyllipoteichoic acid (n=24), linked, N-acetyl-D-glucosamine + 24 UDP  (cytosol)
   Genes: SEEN539_RS44700

22. UDP-N-acetylenolpyruvoylglucosamine reductase (UAPGR), EC 1.1.1.158
   proton + Nicotinamide adenine dinucleotide phosphate - reduced + UDP-N-acetyl-3-O-(1-carboxyvinyl)-D-glucosamine → Nicotinamide adenine dinucleotide phosphate + UDP-N-acetylmuramate  (cytosol)
   Genes: SEEN539_RS34540 or WP_000149784.1

23. UDP-N-acetylmuramoyl-L-alanine synthetase (UAMAS), EC 6.3.2.8
   L-alanine + ATP + UDP-N-acetylmuramate → ADP + proton + hydrogenphosphate + UDP-N-acetylmuramoyl-L-alanine  (cytosol)
   Genes: SEEN539_RS31445 or (WP_000919233.1 or WP_000167217.1)

24. UDP-N-acetylmuramoyl-L-alanyl-D-glutamate synthetase (UAMAGS), EC 6.3.2.9
   ATP + D-Glutamate + UDP-N-acetylmuramoyl-L-alanine → ADP + proton + hydrogenphosphate + UDP-N-acetylmuramoyl-L-alanyl-D-glutamate  (cytosol)
   Genes: SEEN539_RS31460

25. UDP-N-acetylmuramoyl-L-alanyl-D-glutamate:L-lysine ligase (AMAGLL)
   ATP + L-lysine + UDP-N-acetylmuramoyl-L-alanyl-D-glutamate ⇌ ADP + proton + hydrogenphosphate + UDP-N-acetylmuramoyl-L-alanyl-alpha-D-glutamyl-L-lysine  (cytosol)
   Genes: WP_001532573.1 or SEEN539_RS36615

26. UDP-N-acetylmuramoyl-L-alanyl-D-glutamyl-meso-2,6-diaminopimelate synthetase (UAAGDS), EC 6.3.2.13
   meso-2,6-Diaminoheptanedioate + ATP + UDP-N-acetylmuramoyl-L-alanyl-D-glutamate → ADP + proton + hydrogenphosphate + UDP-N-acetylmuramoyl-L-alanyl-D-gamma-glutamyl-meso-2,6-diaminopimelate  (cytosol)
   Genes: SEEN539_RS31475

27. UDP-N-acetylmuramoyl-L-alanyl-D-glutamyl-meso-2,6-diaminopimeloyl-D-alanyl-D-alanine synthetase (UGMDDS), EC 6.3.2.15
   D-Alanyl-D-alanine + ATP + UDP-N-acetylmuramoyl-L-alanyl-D-gamma-glutamyl-meso-2,6-diaminopimelate → ADP + proton + hydrogenphosphate + UDP-N-acetylmuramoyl-L-alanyl-D-glutamyl-meso-2,6-diaminopimeloyl-D-alanyl-D-alanine  (cytosol)

28. phospho-N-acetylmuramoyl-pentapeptide-transferase (meso-2,6-diaminopimelate) (PAPPT3), EC 2.7.8.13
   Undecaprenyl phosphate + UDP-N-acetylmuramoyl-L-alanyl-D-glutamyl-meso-2,6-diaminopimeloyl-D-alanyl-D-alanine → Undecaprenyl-diphospho-N-acetylmuramoyl-L-alanyl-D-glutamyl-meso-2,6-diaminopimeloyl-D-alanyl-D-alanine + UMP  (cytosol)
   Genes: SEEN539_RS31465 or WP_000964141.1

29. UDP-N-acetylglucosamine-N-acetylmuramyl-(pentapeptide)pyrophosphoryl-undecaprenol N-acetylglucosamine transferase (UAGPT3), EC 2.4.1.227
   UDP-N-acetyl-alpha-D-glucosamine(2-) + Undecaprenyl-diphospho-N-acetylmuramoyl-L-alanyl-D-glutamyl-meso-2,6-diaminopimeloyl-D-alanyl-D-alanine → proton + Undecaprenyl-diphospho-N-acetylmuramoyl-(N-acetylglucosamine)-L-ala-D-glu-meso-2,6-diaminopimeloyl-D-ala-D-ala + UDP  (cytosol)
   Genes: WP_000016611.1 or SEEN539_RS31450

30. glutamine synthetase (uaagmda) (GLNSP3), EC 6.3.1.2
   ATP + Ammonium + Undecaprenyl-diphospho-N-acetylmuramoyl-(N-acetylglucosamine)-L-ala-D-glu-meso-2,6-diaminopimeloyl-D-ala-D-ala → ADP + proton + hydrogenphosphate + Undecaprenyl-diphospho-N-acetylmuramoyl-(N-acetylglucosamine)-L-alanyl-D-glutaminyl-meso-2,6-diaminopimeloyl-D-alanyl-D-alanine  (cytosol)
   Genes: SEEN539_RS24110

31. Peptidoglycan subunit synthesis (PEPGLY)
   Peptidoglycan polymer (n-1 subunits) + proton + Undecaprenyl-diphospho-N-acetylmuramoyl-(N-acetylglucosamine)-L-ala-D-glu-meso-2,6-diaminopimeloyl-D-ala-D-ala → Peptidoglycan polymer (n subunits) + Carbon dioxide + Undecaprenyl diphosphate  (cytosol)
   Genes: SEEN539_RS24990 or SEEN539_RS31130

32. undecaprenyl-diphosphatase (UDCPDP), EC 3.6.1.27
   Water + Undecaprenyl diphosphate → proton + hydrogenphosphate + Undecaprenyl phosphate  (cytosol)
   Genes: WP_001520197.1 or WP_001281933.1 or SEEN539_RS35890

33. UDP-N-acetylglucosamine:undecaprenylphosphate N-acetylglucosamine -1-phosphate transferase (ACGAMT), EC 2.7.8.33
   UDP-N-acetyl-alpha-D-glucosamine(2-) + Undecaprenyl phosphate → UMP + Undecaprenyl diphospho N-acetyl-glucosamine  (cytosol)
   Genes: SEEN539_RS44700

34. phospho-N-acetylmuramoyl-pentapeptide-transferase (gamma-glutamate) (PAPPT2), EC 2.7.8.13
   UDP-N-acetylmuramoyl-L-alanyl-gamma-D-glutamyl-L-lysyl-D-alanyl-D-alanine + Undecaprenyl phosphate → Undecaprenyl-diphospho-N-acetylmuramoyl-L-alanyl-gamma-D-glutamyl-L-lysyl-D-alanyl-D-alanine + UMP  (cytosol)
   Genes: WP_000964141.1 or SEEN539_RS31465

35. UDP-N-acetylglucosamine-N-acetylmuramyl-(pentapeptide)pyrophosphoryl-undecaprenol N-acetylglucosamine transferase (UAGPT2), EC 2.4.1.227
   Undecaprenyl-diphospho-N-acetylmuramoyl-L-alanyl-gamma-D-glutamyl-L-lysyl-D-alanyl-D-alanine + UDP-N-acetyl-alpha-D-glucosamine(2-) → proton + Undecaprenyl-diphospho-N-acetylmuramoyl-(N-acetylglucosamine)-L-alanyl-gamma-D-glutamyl-L-lysyl-D-alanyl-D-alanine + UDP  (cytosol)
   Genes: SEEN539_RS31450 or WP_000016611.1

36. glutamine synthetase (uaaGgla) (GLNSP2), EC 6.3.1.2
   ATP + Ammonium + Undecaprenyl-diphospho-N-acetylmuramoyl-(N-acetylglucosamine)-L-alanyl-gamma-D-glutamyl-L-lysyl-D-alanyl-D-alanine → ADP + proton + hydrogenphosphate + Undecaprenyl-diphospho-N-acetylmuramoyl-(N-acetylglucosamine)-L-alanyl-D-isoglutaminyl-L-lysyl-D-alanyl-D-alanine  (cytosol)
   Genes: SEEN539_RS24110

37. Undecaprenyl diphosphate synthase (UDCPDPS), EC 2.5.1.31
   Farnesyl diphosphate + 8 Isopentenyl diphosphate → 8 Diphosphate + Undecaprenyl diphosphate  (cytosol)
   Genes: SEEN539_RS30975

38. URFGTT, EC 2.1.1.-
   2-Octaprenyl-6-methoxy-1,4-benzoquinone + S-Adenosyl-L-methionine → 2-Octaprenyl-3-methyl-6-methoxy-1,4-benzoquinone + S-Adenosyl-L-homocysteine + proton  (cytosol)
   Genes: 789644.3.4488_13.peg

Genes: SEEN539_RS44700, WP_001532573.1, SEEN539_RS36615, SEEN539_RS31465, WP_000964141.1, WP_000769990.1, SEEN539_RS29055, SEEN539_RS29060, WP_000372354.1, SEEN539_RS28290, WP_000423763.1, SEEN539_RS40480, SEEN539_RS24915, 789644.3.2337_5_4.peg, SEEN539_RS24110, SEEN539_RS34255, WP_001272784.1, SEEN539_RS28490, SEEN539_RS35880, SEEN539_RS24990, SEEN539_RS31130, 789644.3.2475_3.peg, SEEN539_RS44730, SEEN539_RS44735, SEEN539_RS40130, WP_001533109.1, SEEN539_RS31475, SEEN539_RS31450, WP_000016611.1, SEEN539_RS31460, SEEN539_RS31445, WP_000919233.1, WP_000167217.1, SEEN539_RS34540, WP_000149784.1, WP_001520197.1, WP_001281933.1, SEEN539_RS35890, SEEN539_RS30975, 789644.3.4488_13.peg